One subsystem of Candidatus_Phaeomarinobacter_ectocarpi (AuReMe/HoloInteract), a genome-scale metabolic model of an organism or community that the file does not name: 7 reactions and 4 genes.
The model file names no subsystems; reactions are grouped by the subsystem or pathway that their identifiers have in BiGG, VMH, KEGG or MetaCyc, so a group may be only a fragment of its pathway.

1. CDP-diacylglycerol-L-serine O-phosphatidyltransferase
   a CDP-diacylglycerol + L-serine ⇌ CMP + a phosphatidylserine + H+  (cytosol)
   Genes: BSI__Pflu_U_BE1__k141_62218_738

2. PS decarboxylase
   a phosphatidylserine + H+ ⇌ a phosphatidylethanolamine + CO2  (cytosol)
   Genes: BSI__Pflu_U_BE1__k141_62218_739

3. RXN0-7012
   a phosphatidylethanolamine + a phosphatidylglycerol ⇌ a cardiolipin + ethanolamine  (cytosol)
   Genes: BSI__Pflu_U_BE1__k141_62218_615

4. CARDIOLIPSYN-RXN
   2 a phosphatidylglycerol ⇌ a cardiolipin + glycerol  (cytosol)
   Genes: BSI__Pflu_U_BE1__k141_62218_615

5. PGP phosphatase
   phosphatidylglycerolphosphate (1-oleoyl, 2-palmitoyl) + H2O → 1-oleoyl-2-palmitoyl-phosphatidylglycerol + phosphate  (cytosol)
   Genes: BSI__Pflu_U_BE1__k141_62218_443

6. 3-phosphatidyl-1'-glycerol-3'-phosphate synthase
   a CDP-diacylglycerol + sn-glycerol 3-phosphate → CMP + a phosphatidylglycerophosphate + H+  (cytosol)
   Genes: BSI__Pflu_U_BE1__k141_62218_615

7. PGP phosphatase
   a phosphatidylglycerophosphate + H2O → a phosphatidylglycerol + phosphate  (cytosol)
   Genes: BSI__Pflu_U_BE1__k141_62218_443

Subsystem: superpathway of phospholipid biosynthesis I (bacteria)